One subsystem of AGORA2 Desulfovibrio sp 6 1 46AFAA, a genome-scale metabolic model of Desulfovibrio sp 6 1 46AFAA, version 2.01: 16 reactions and 12 genes.

- 5 Methyltetrahydropteroyltri L glutamate + S-Adenosyl-L-homocysteine + H+ <=> S-Adenosyl-L-methionine + Tetrahydropteroyltri L glutamate in the cytosol. Methyltransferase (EC 2.1.1.-), encoded by HMPREF1022_RS11510.
- S-Adenosyl-L-homocysteine + H2O <=> Adenosine + L-homocysteine in the cytosol. Adenosylhomocysteinase (EC 3.3.1.1), encoded by HMPREF1022_RS12395.
- O-Acetyl-L-homoserine + Reduced thioredoxin + thiosulfate(2-) <=> Acetate + H+ + L-homocysteine + Sulfite + Oxidized thioredoxin in the cytosol. O-Acetyl-L-homoserine acetate-lyase (EC 2.5.1.49), encoded by HMPREF1022_RS02615 or HMPREF1022_RS05710.
- O-Acetyl-L-serine + Reduced thioredoxin + thiosulfate(2-) <=> Acetate + L-cysteine + H+ + Sulfite + Oxidized thioredoxin in the cytosol. cysteine synthase (Thiosulfate) (EC 2.5.1.47), encoded by HMPREF1022_RS07045.
- L-cysteine + H2O => Hydrogen sulfide + Ammonium + Pyruvate in the cytosol. Cysteine Desulfhydrase (EC 4.4.1.1), encoded by HMPREF1022_RS11840.
- O-Acetyl-L-homoserine + Hydrogen sulfide => Acetate + H+ + L-homocysteine in the cytosol. O-acetylhomoserine (thiol)-lyase (EC 2.5.1.49), encoded by HMPREF1022_RS02615 or HMPREF1022_RS05710.
- 5-Methyltetrahydrofolate + L-homocysteine <=> H+ + L-methionine + 5,6,7,8-Tetrahydrofolate in the cytosol. 5-MethyltetrahydrofolateL-homocysteine S-methyltransferase (EC 2.1.1.13), encoded by HMPREF1022_RS02460.
- ATP + H2O + L-methionine => S-Adenosyl-L-methionine + phosphate + Diphosphate in the cytosol. Methionine Adenosyltransferase (EC 2.5.1.6), encoded by HMPREF1022_RS11525.
- L-Methionine Sulfoxide + Reduced thioredoxin <=> H2O + L-methionine + Oxidized thioredoxin in the cytosol. L-methionine-S-oxide reductase, reversible (EC 1.8.4.13, 1.8.4.14), encoded by HMPREF1022_RS13535.
- 5 Methyltetrahydropteroyltri L glutamate + L-homocysteine => L-methionine + Tetrahydropteroyltri L glutamate in the cytosol. 5 methyltetrahydropteroyltriglutamate homocysteine S methyltransferase (EC 2.1.1.14), encoded by HMPREF1022_RS11510.
- O-Acetyl-L-serine + Hydrogen sulfide => Acetate + L-cysteine + H+ in the cytosol. cysteine synthase (EC 2.5.1.47), encoded by HMPREF1022_RS07045.
- Hydrogen sulfide + O-Succinyl-L-homoserine => H+ + L-homocysteine + Succinate in the cytosol. O-succinylhomoserine lyase (H2S), irreversible (EC 4.2.99.9), encoded by HMPREF1022_RS05710 or HMPREF1022_RS02615.
- L-cystathionine + H2O => L-homocysteine + Ammonium + Pyruvate in the cytosol. cystathionine b-lyase (EC 4.4.1.8), encoded by HMPREF1022_RS11840.
- L-homoserine + Succinyl-CoA => CoA + O-Succinyl-L-homoserine in the cytosol. homoserine O-succinyltransferase (EC 2.3.1.46), encoded by HMPREF1022_RS06115.
- Acetyl-CoA + L-serine => O-Acetyl-L-serine + CoA in the cytosol. Serine acetyltransferase (EC 2.3.1.30), encoded by HMPREF1022_RS10355.
- L-serine => Ammonium + Pyruvate in the cytosol. L-Serine Ammonia-Lyase Ec:4.3.1.17, encoded by HMPREF1022_RS12610 and HMPREF1022_RS12610.

Subsystem: Methionine and cysteine metabolism